1918507.0 (lanl/friendlyNets): Valine, leucine and isoleucine biosynthesis
Organism: Candidatus Phosphitivorax anaerolimi
7 reactions and 7 genes.
The model file names no subsystems; reactions are grouped by the subsystem or pathway that their identifiers have in BiGG, VMH, KEGG or MetaCyc, so a group may be only a fragment of its pathway.

- H2O + Acetyl-CoA + 3-Methyl-2-oxobutanoate -> 2-Isopropylmalate + CoA + H+ in the cytosol. acetyl-CoA:3-methyl-2-oxobutanoate C-acetyltransferase (thioester-hydrolysing, carboxymethyl-forming) (EC 2.3.3.13, 4.1.3.12), encoded by MDA3785709.1.
- 3-Isopropylmalate + NAD <-> 2-isopropyl-3-oxosuccinate + NADH + H+ in the cytosol. 3-Isopropylmalate:NAD+ oxidoreductase (EC 1.1.1.85), encoded by MDA3786253.1.
- H+ + 2-isopropyl-3-oxosuccinate -> CO2 + 4MOP in the cytosol. 2-Oxo-4-methyl-3-carboxypentanoate decarboxylation, no gene assigned.
- 2,3-Dihydroxy-3-methylvalerate -> H2O + 3MOP in the cytosol. (R)-2,3-Dihydroxy-3-methylpentanoate hydro-lyase (EC 4.2.1.9), encoded by MDA3786711.1.
- 2-Oxobutyrate + NADH + CO2 <-> D-erythro-3-Methylmalate + NAD in the cytosol. (2R,3S)-3-methylmalate:NAD+ oxidoreductase (EC 1.1.1.85), encoded by MDA3786253.1.
- H2O + Pyruvate + Acetyl-CoA -> D-Citramalate + CoA + H+ in the cytosol. rxn05109 (EC 2.3.1.182), encoded by MDA3786648.1.
- Pyruvate + H+ + 2-Oxobutyrate -> 2-Aceto-2-hydroxybutanoate + CO2 in the cytosol. pyruvate:2-oxobutanoate acetaldehydetransferase (decarboxylating) (EC 2.2.1.6), encoded by MDA3786219.1 or MDA3785522.1 or MDA3786220.1.

Genes: MDA3785709.1, MDA3786253.1, MDA3786711.1, MDA3786648.1, MDA3786219.1, MDA3785522.1, MDA3786220.1